Pathway: Naphthalene degradation - Bifidobacterium dentium JCM 1195 = DSM 20436
KEGG pathway bdn00626
Organism: Bifidobacterium dentium JCM 1195 = DSM 20436 (Prokaryotes > Bacteria > Actinomycetota > Bifidobacterium)
Genes are placed on KEGG's reference pathway by orthology. The organism may not use every step.
Class: Metabolism > Xenobiotics biodegradation and metabolism

[Reactions]
* 1-Hydroxymethylnaphthalene => 1-Naphthaldehyde. 1-Hydroxymethylnaphthalene + NAD+ <=> 1-Naphthaldehyde + NADH + H+ (R06917, EC 1.1.1.1). Catalysed by acetaldehyde dehydrogenase / alcohol dehydrogenase: BBDE_0407; alcohol dehydrogenase, propanol-preferring: BBDE_1293.
* (2-Naphthyl)methanol => 2-Naphthaldehyde. (2-Naphthyl)methanol + NAD+ <=> 2-Naphthaldehyde + NADH + H+ (R06927, EC 1.1.1.1). Catalysed by acetaldehyde dehydrogenase / alcohol dehydrogenase: BBDE_0407; alcohol dehydrogenase, propanol-preferring: BBDE_1293.
